chitin degradation I (archaea) in an organism or community that the file does not name
Subsystem of HS (PaulineGHG/aucomana), a genome-scale metabolic model of an organism or community that the file does not name. It holds 3 reactions and 4 genes.

- chitin + H2O => 2 a chitodextrin in the cytosol. bifunctional chitinase/lysozyme, encoded by (CP000802_1_1726) or (CP000802_1_3535).
- a chitodextrin + H2O => N,N'-diacetylchitobiose in the cytosol. bifunctional chitinase/lysozyme, encoded by CP000802_1_3535.
- α-D-glucosamine 6-phosphate + H2O <=> β-D-fructofuranose 6-phosphate + ammonium in the cytosol. glucosamine-6-phosphate isomerase/6-phosphogluconolactonase, encoded by (CP000802_1_0721) or (CP000802_1_3932).

Genes: CP000802_1_1726, CP000802_1_3535, CP000802_1_0721, CP000802_1_3932